Oxidative Phosphorylation in an organism or community that the file does not name
Subsystem of conversion (BioSystemsUM/merlinv4_paper), a genome-scale metabolic model of an organism or community that the file does not name. It holds 4 reactions and 3 genes.
The model file names no subsystems; reactions are grouped by the subsystem or pathway that their identifiers have in BiGG, VMH, KEGG or MetaCyc, so a group may be only a fragment of its pathway.

1. ATPC10H12N5O13P3+Phosphate<=>Diphosphate+ADPC10H12N5O10P2
   ATP C10H12N5O13P3_C10H12N5O13P3 + Phosphate_HO4P ⇌ Diphosphate_HO7P2 + ADP C10H12N5O10P2_C10H12N5O10P2  (4)
   Genes: SYNPCC7942_RS08000

2. Diphosphate+ATPC10H12N5O13P3<=>Inorganictriphosphate+ADPC10H12N5O10P2
   Diphosphate_HO7P2 + ATP C10H12N5O13P3_C10H12N5O13P3 ⇌ Inorganic triphosphate_HO10P3 + ADP C10H12N5O10P2_C10H12N5O10P2  (4)
   Genes: SYNPCC7942_RS08000

3. Nicotinamideadeninedinucleotide+Nicotinamideadeninedinucleotidephosphate-reduced<=>Nicotinamideadeninedinucleotidephosphate+Nicotinamideadeninedinucleotide-reduced, EC 1.6.1.1, 1.6.1.2, 1.6.1.3
   Nicotinamide adenine dinucleotide phosphate - reduced_C21H26N7O17P3 + Nicotinamide adenine dinucleotide_C21H26N7O14P2 ⇌ Nicotinamide adenine dinucleotide phosphate_C21H25N7O17P3 + Nicotinamide adenine dinucleotide - reduced_C21H27N7O14P2  (4)
   Genes: SYNPCC7942_RS08215

4. H++Oxidizedthioredoxin+Nicotinamideadeninedinucleotidephosphate-reduced=>Nicotinamideadeninedinucleotidephosphate+Reducedthioredoxin, EC 1.8.1.9, 1.6.4.5
   Nicotinamide adenine dinucleotide phosphate - reduced_C21H26N7O17P3 + Oxidized thioredoxin_X + H+_H → Nicotinamide adenine dinucleotide phosphate_C21H25N7O17P3 + Reduced thioredoxin_XH2  (4)
   Genes: SYNPCC7942_RS03195